# Efferocytosis - Helicobacter pylori Lithuania75
KEGG pathway hph04148
Organism: Helicobacter pylori Lithuania75 (Prokaryotes > Bacteria > Campylobacterota > Helicobacter)
Derived from the reference map by orthology, which does not show that the pathway is active here.
Class: Cellular Processes > Transport and catabolism

Genes:
  HPLT_07845: arginase [K01476; EC 3.5.3.1]
  HPLT_08000: ubiquinol cytochrome c oxidoreductase, Rieske 2Fe-2S subunit (fbcF) [K00411; EC 7.1.1.8]
